One subsystem of SRR9205702.asm1 (Gibbons-Lab/2021_microbiome_course_data), a genome-scale metabolic model of an organism or community that the file does not name: 4 reactions and 2 genes.
The model file names no subsystems; reactions are grouped by the subsystem or pathway that their identifiers have in BiGG, VMH, KEGG or MetaCyc, so a group may be only a fragment of its pathway.

1. Alpha-glucuronidase, de-branching xylan
   H2O + Xylan (4 backbone units, 1 glcur side chain) <-> D-Glucuronate + Xylotetraose  (cytosol)

2. Exo-xylosidase
   3 H2O + Xylotetraose <-> 4 D-Xylose  (cytosol)
   Genes: k141_69_68 or k141_72_89

3. Exo-xylosidase
   2 H2O + Xylotriose <-> 3 D-Xylose  (cytosol)
   Genes: k141_69_68 or k141_72_89

4. Exo-xylosidase
   H2O + Xylobiose <-> 2 D-Xylose  (cytosol)
   Genes: k141_69_68 or k141_72_89

Genes: k141_69_68, k141_72_89

Subsystem: Xylan Metabolism